Cardiolipin Biosynthesis CL(13:0/17:0/21:0/22:0) (SMP0195311)

Organism: Homo sapiens
Category: Metabolite Pathway / Metabolic

Description
Cardiolipin (CL) is an important component of the inner mitochondrial membrane where it constitutes about 20% of the total lipid composition. It is essential for the optimal function of numerous enzymes that are involved in mitochondrial energy metabolism (Wikipedia). Cardiolipin biosynthesis occurs mainly in the mitochondria, but there also exists an alternative synthesis route for CDP-diacylglycerol that takes place in the endoplasmic reticulum. This second route may supplement this pathway. All membrane-localized enzymes are coloured dark green in the image. First, dihydroxyacetone phosphate (or glycerone phosphate) from glycolysis is used by the cytosolic enzyme glycerol-3-phosphate dehydrogenase [NAD(+)] to synthesize sn-glycerol 3-phosphate. Second, the mitochondrial outer membrane enzyme glycerol-3-phosphate acyltransferase esterifies an acyl-group to the sn-1 position of sn-glycerol 3-phosphate to form 1-acyl-sn-glycerol 3-phosphate (lysophosphatidic acid or LPA). Third, the enzyme 1-acyl-sn-glycerol-3-phosphate acyltransferase converts LPA into phosphatidic acid (PA or 1,2-diacyl-sn-glycerol 3-phosphate) by esterifying an acyl-group to the sn-2 position of the glycerol backbone. PA is then transferred to the inner mitochondrial membrane to continue cardiolipin synthesis. Fourth, magnesium-dependent phosphatidate cytidylyltransferase catalyzes the conversion of PA into CDP-diacylglycerol. Fifth, CDP-diacylglycerol--glycerol-3-phosphate 3-phosphatidyltransferase synthesizes phosphatidylglycerophosphate (PGP). Sixth, phosphatidylglycerophosphatase and protein-tyrosine phosphatase dephosphorylates PGP to form phosphatidylglycerol (PG). Last, cardiolipin synthase catalyzes the synthesis of cardiolipin by transferring a phosphatidyl group from a second CDP-diacylglycerol to PG. It requires a divalent metal cation cofactor.

References
PMID 16678169, PMID 21173190, PMID 22409430, PMID 18238778, PMID 16460752, PMID 24549054, PMID 7772607, PMID 14702039, PMID 17974005